Reference model ecol: genome-scale metabolic model of Escherichia coli str. K-12 substr. MG1655

The model has 2583 reactions, 1805 metabolites and 1366 genes. Metabolites by compartment: cytoplasm 1039, periplasm 442, extracellular 324.
The model file names no subsystems; reactions are grouped by the subsystem or pathway that their identifiers have in BiGG, VMH, KEGG or MetaCyc, so a group may be only a fragment of its pathway.

Subsystems (reactions, genes):
- Transport, Inner Membrane: 332, 248
- Transport, Outer Membrane Porin: 270, 7
- Glycerophospholipid Metabolism: 246, 24
- Cofactor and Prosthetic Group Biosynthesis: 219, 179
- Alternate Carbon Metabolism: 195, 178
- Exchange and demand reactions: 172, 0
- Exchange/demand reaction: 158, 0
- Nucleotide Salvage Pathway: 140, 78
- Cell Envelope Biosynthesis: 134, 53
- Inorganic Ion Transport and Metabolism: 112, 82
- Lipopolysaccharide Biosynthesis / Recycling: 71, 56
- Oxidative Phosphorylation: 52, 99
- Transport, Outer Membrane: 46, 24
- Membrane Lipid Metabolism: 41, 15
- Arginine and Proline Metabolism: 40, 41
- Murein Recycling: 38, 29
- Unassigned: 27, 34
- Purine and Pyrimidine Biosynthesis: 25, 22
- Tyrosine, Tryptophan, and Phenylalanine Metabolism: 23, 24
- tRNA Charging: 22, 24
- Glycolysis/Gluconeogenesis: 22, 33
- Threonine and Lysine Metabolism: 19, 20
- Valine, Leucine, and Isoleucine Metabolism: 16, 15
- Methionine Metabolism: 15, 15
- Murein Biosynthesis: 15, 10
- Citric Acid Cycle: 14, 22
- Glycine and Serine Metabolism: 14, 15
- Nitrogen Metabolism: 13, 16
- Cysteine Metabolism: 13, 25
- Pentose Phosphate Pathway: 12, 15
- Pyruvate Metabolism: 10, 39
- Histidine Metabolism: 10, 9
- Methylglyoxal Metabolism: 9, 8
- Alanine and Aspartate Metabolism: 9, 12
- Folate Metabolism: 9, 10
- Anaplerotic Reactions: 8, 10
- Glutamate Metabolism: 6, 11
- Glyoxylate Metabolism: 4, 4
- Reactions with no subsystem: 2, 0

Biomass reaction E. coli biomass objective function (iJO1366) - WT - with 53.95 GAM estimate: 0.000223 10-Formyltetrahydrofolate [cytoplasm] + 0.000223 2-Demethylmenaquinol 8 [cytoplasm] + 2.5e-05 [2Fe-2S] iron-sulfur cluster [cytoplasm] + 0.000248 [4Fe-4S] iron-sulfur cluster [cytoplasm] + 0.000223 5-Methyltetrahydrofolate [cytoplasm] + 0.000279 Acetyl-CoA [cytoplasm] + 0.000223 Adenosylcobalamin [cytoplasm] + 0.499149 L-Alanine [cytoplasm] + 0.000223 S-Adenosyl-L-methionine [cytoplasm] + 0.28742 L-Arginine [cytoplasm] + 0.234232 L-Asparagine [cytoplasm] + 0.234232 L-Aspartate [cytoplasm] + 54.12 ATP [cytoplasm] + 0.000116 bis-molybdopterin guanine dinucleotide [cytoplasm] + 2e-06 Biotin [cytoplasm] + 0.004952 Calcium [cytoplasm] + 0.000223 chorismate [cytoplasm] + 0.004952 Chloride [cytoplasm] + 0.000168 Coenzyme A [cytoplasm] + 2.4e-05 Co2+ [cytoplasm] + 0.129799 CTP [cytoplasm] + 0.000674 Cu2+ [cytoplasm] + 0.088988 L-Cysteine [cytoplasm] + 0.024805 dATP [cytoplasm] + 0.025612 dCTP [cytoplasm] + 0.025612 dGTP [cytoplasm] + 0.024805 dTTP [cytoplasm] + 0.000223 Enterochelin [cytoplasm] + 0.000223 Flavin adenine dinucleotide oxidized [cytoplasm] + 0.006388 Fe2+ [cytoplasm] + 0.007428 Fe3+ [cytoplasm] + 0.255712 L-Glutamine [cytoplasm] + 0.255712 L-Glutamate [cytoplasm] + 0.595297 Glycine [cytoplasm] + 0.154187 Glycogen [cytoplasm] + 0.000223 Reduced glutathione [cytoplasm] + 0.209121 GTP [cytoplasm] + 48.7529 H2O [cytoplasm] + 0.000223 Heme O [cytoplasm] + 0.092056 L-Histidine [cytoplasm] + 0.282306 L-Isoleucine [cytoplasm] + 0.18569 potassium [cytoplasm] + 0.437778 L-Leucine [cytoplasm] + 3e-06 lipoate (protein bound) [cytoplasm] + 0.333448 L-Lysine [cytoplasm] + 3.1e-05 Malonyl-CoA [cytoplasm] + 0.149336 L-Methionine [cytoplasm] + 0.008253 magnesium [cytoplasm] + 0.000223 5,10-Methylenetetrahydrofolate [cytoplasm] + 0.000658 Mn2+ [cytoplasm] + 7e-06 Molybdate [cytoplasm] + 7e-06 molybdopterin cytosine dinucleotide [cytoplasm] + 7e-06 molybdopterin guanine dinucleotide [cytoplasm] + 0.000223 Menaquinol 8 [cytoplasm] + 0.001787 Nicotinamide adenine dinucleotide [cytoplasm] + 4.5e-05 Nicotinamide adenine dinucleotide - reduced [cytoplasm] + 0.000112 Nicotinamide adenine dinucleotide phosphate [cytoplasm] + 0.000335 Nicotinamide adenine dinucleotide phosphate - reduced [cytoplasm] + 0.012379 Ammonium [cytoplasm] + 0.000307 nickel [cytoplasm] + 0.012366 phosphatidylethanolamine (dihexadecanoyl, n-C16:0) [cytoplasm] + 0.009618 phosphatidylethanolamine (dihexadec-9enoyl, n-C16:1) [cytoplasm] + 0.004957 phosphatidylethanolamine (dioctadec-11-enoyl, n-C18:1) [cytoplasm] + 0.005707 Phosphatidylglycerol (dihexadecanoyl, n-C16:0) [cytoplasm] + 0.004439 Phosphatidylglycerol (dihexadec-9-enoyl, n-C16:1) [cytoplasm] + 0.002288 Phosphatidylglycerol (dioctadec-11-enoyl, n-C18:1) [cytoplasm] + 0.180021 L-Phenylalanine [cytoplasm] + 0.000223 Protoheme [cytoplasm] + 0.214798 L-Proline [cytoplasm] + 0.03327 Putrescine [cytoplasm] + 0.000223 Pyridoxal 5'-phosphate [cytoplasm] + 0.000223 Ubiquinol-8 [cytoplasm] + 0.000223 Riboflavin [cytoplasm] + 0.209684 L-Serine [cytoplasm] + 0.000223 Siroheme [cytoplasm] + 0.004126 Sulfate [cytoplasm] + 0.006744 Spermidine [cytoplasm] + 9.8e-05 Succinyl-CoA [cytoplasm] + 0.000223 5,6,7,8-Tetrahydrofolate [cytoplasm] + 0.000223 Thiamine diphosphate [cytoplasm] + 0.246506 L-Threonine [cytoplasm] + 0.055234 L-Tryptophan [cytoplasm] + 0.133993 L-Tyrosine [cytoplasm] + 5.5e-05 Undecaprenyl diphosphate [cytoplasm] + 0.140101 UTP [cytoplasm] + 0.411184 L-Valine [cytoplasm] + 0.000324 Zinc [cytoplasm] + 0.008151 core oligosaccharide lipid A [extracellular] + 0.002944 cardiolipin (tetrahexadecanoyl, n-C16:0) [periplasm] + 0.00229 cardiolipin (tetrahexadec-9-enoyl, n-C16:1) [periplasm] + 0.00118 cardiolipin (tetraoctadec-11-enoyl, n-C18:1) [periplasm] + 0.001345 two linked disacharide tripeptide murein units (uncrosslinked, middle of chain) [periplasm] + 0.000605 two disacharide linked murein units, tripeptide crosslinked tetrapeptide (A2pm->D-ala) (middle of chain) [periplasm] + 0.005381 two linked disacharide tetrapeptide murein units (uncrosslinked, middle of chain) [periplasm] + 0.005448 two disacharide linked murein units, tetrapeptide corsslinked tetrapeptide (A2pm->D-ala) (middle of chain) [periplasm] + 0.000673 three disacharide linked murein units (tetrapeptide crosslinked tetrapeptide (A2pm->D-ala) & tetrapeptide corsslinked tetrapeptide (A2pm->D-ala)) (middle of chain) [periplasm] + 0.031798 phosphatidylethanolamine (dihexadecanoyl, n-C16:0) [periplasm] + 0.024732 phosphatidylethanolamine (dihexadec-9enoyl, n-C16:1) [periplasm] + 0.012747 phosphatidylethanolamine (dioctadec-11-enoyl, n-C18:1) [periplasm] + 0.004892 Phosphatidylglycerol (dihexadecanoyl, n-C16:0) [periplasm] + 0.003805 Phosphatidylglycerol (dihexadec-9-enoyl, n-C16:1) [periplasm] + 0.001961 Phosphatidylglycerol (dioctadec-11-enoyl, n-C18:1) [periplasm] => 53.95 ADP [cytoplasm] + 53.95 H+ [cytoplasm] + 53.9459 Phosphate [cytoplasm] + 0.749831 Diphosphate [cytoplasm]

Biomass reaction E. coli biomass objective function (iJO1366) - core - with 53.95 GAM estimate: 0.000223 10-Formyltetrahydrofolate [cytoplasm] + 2.6e-05 [2Fe-2S] iron-sulfur cluster [cytoplasm] + 0.000223 2-Octaprenyl-6-hydroxyphenol [cytoplasm] + 0.00026 [4Fe-4S] iron-sulfur cluster [cytoplasm] + 0.513689 L-Alanine [cytoplasm] + 0.000223 S-Adenosyl-L-methionine [cytoplasm] + 0.295792 L-Arginine [cytoplasm] + 0.241055 L-Asparagine [cytoplasm] + 0.241055 L-Aspartate [cytoplasm] + 54.1248 ATP [cytoplasm] + 0.000122 bis-molybdopterin guanine dinucleotide [cytoplasm] + 2e-06 Biotin [cytoplasm] + 0.005205 Calcium [cytoplasm] + 0.005205 Chloride [cytoplasm] + 0.000576 Coenzyme A [cytoplasm] + 2.5e-05 Co2+ [cytoplasm] + 0.133508 CTP [cytoplasm] + 0.000709 Cu2+ [cytoplasm] + 0.09158 L-Cysteine [cytoplasm] + 0.026166 dATP [cytoplasm] + 0.027017 dCTP [cytoplasm] + 0.027017 dGTP [cytoplasm] + 0.026166 dTTP [cytoplasm] + 0.000223 Flavin adenine dinucleotide oxidized [cytoplasm] + 0.006715 Fe2+ [cytoplasm] + 0.007808 Fe3+ [cytoplasm] + 0.26316 L-Glutamine [cytoplasm] + 0.26316 L-Glutamate [cytoplasm] + 0.612638 Glycine [cytoplasm] + 0.215096 GTP [cytoplasm] + 48.6015 H2O [cytoplasm] + 0.094738 L-Histidine [cytoplasm] + 0.290529 L-Isoleucine [cytoplasm] + 0.195193 potassium [cytoplasm] + 0.450531 L-Leucine [cytoplasm] + 0.343161 L-Lysine [cytoplasm] + 0.153686 L-Methionine [cytoplasm] + 0.008675 magnesium [cytoplasm] + 0.000223 5,10-Methylenetetrahydrofolate [cytoplasm] + 0.000691 Mn2+ [cytoplasm] + 7e-06 Molybdate [cytoplasm] + 0.001831 Nicotinamide adenine dinucleotide [cytoplasm] + 0.000447 Nicotinamide adenine dinucleotide phosphate [cytoplasm] + 0.013013 Ammonium [cytoplasm] + 0.000323 nickel [cytoplasm] + 0.017868 phosphatidylethanolamine (dihexadecanoyl, n-C16:0) [cytoplasm] + 0.054154 phosphatidylethanolamine (dihexadec-9enoyl, n-C16:1) [cytoplasm] + 0.185265 L-Phenylalanine [cytoplasm] + 0.000223 Protoheme [cytoplasm] + 0.221055 L-Proline [cytoplasm] + 0.000223 Pyridoxal 5'-phosphate [cytoplasm] + 0.000223 Riboflavin [cytoplasm] + 0.215792 L-Serine [cytoplasm] + 0.000223 Siroheme [cytoplasm] + 0.004338 Sulfate [cytoplasm] + 0.000223 5,6,7,8-Tetrahydrofolate [cytoplasm] + 0.000223 Thiamine diphosphate [cytoplasm] + 0.253687 L-Threonine [cytoplasm] + 0.056843 L-Tryptophan [cytoplasm] + 0.137896 L-Tyrosine [cytoplasm] + 5.5e-05 Undecaprenyl diphosphate [cytoplasm] + 0.144104 UTP [cytoplasm] + 0.423162 L-Valine [cytoplasm] + 0.000341 Zinc [cytoplasm] + 0.019456 KDO(2)-lipid IV(A) [extracellular] + 0.013894 two disacharide linked murein units, pentapeptide crosslinked tetrapeptide (A2pm->D-ala) (middle of chain) [periplasm] + 0.045946 phosphatidylethanolamine (dihexadecanoyl, n-C16:0) [periplasm] + 0.02106 phosphatidylethanolamine (dihexadec-9enoyl, n-C16:1) [periplasm] => 53.95 ADP [cytoplasm] + 53.95 H+ [cytoplasm] + 53.9457 Phosphate [cytoplasm] + 0.773903 Diphosphate [cytoplasm]